Carbon fixation pathways in prokaryotes in Corynebacterium pseudotuberculosis 1/06-A
Subsystem of Path2Models BMID000000142737, a genome-scale metabolic model of Corynebacterium pseudotuberculosis 1/06-A. It holds 24 reactions and 33 genes.
The model assigns no subsystems; reactions are grouped by the KEGG pathway of their KEGG reaction, so a group may be only a fragment of its pathway. Arrows are two-way because the pipeline did not curate directions.

- H2O + cis-aconitate(3-) <-> isocitrate(3-) in the intracellular. isocitrate hydro-lyase (cis-aconitate-forming) (EC 4.2.1.3), encoded by Cp106_1059.
- CO(2) + 2-oxoglutarate + NADPH <-> NADP(+) + isocitrate(3-) in the intracellular. Isocitrate:NADP+ oxidoreductase (decarboxylating) (EC 1.1.1.42), encoded by Cp106_0447.
- (6R)-5,10-methylenetetrahydrofolate + NADP(+) <-> (6R)-5,10-methenyltetrahydrofolate + NADPH in the intracellular. 5,10-methylenetetrahydrofolate:NADP+ oxidoreductase (EC 1.5.1.5), encoded by Cp106_0436.
- H2O + (6R)-5,10-methenyltetrahydrofolate <-> H(+) + 10-formyltetrahydrofolate(2-) in the intracellular. 5,10-Methenyltetrahydrofolate 5-hydrolase (decyclizing) (EC 3.5.4.9, 6.3.4.3), encoded by Cp106_0436.
- ATP + formate + (6S)-5,6,7,8-tetrahydrofolate <-> 10-formyltetrahydrofolate(2-) + ADP + phosphate in the intracellular. Formate:tetrahydrofolate ligase (ADP-forming) (EC 3.5.4.9, 6.3.4.3), encoded by Cp106_1023 or Cp106_0630 or Cp106_0631 or Cp106_1796.
- H2O + cis-aconitate(3-) <-> citrate in the intracellular. citrate hydro-lyase (cis-aconitate-forming) (EC 4.2.1.3, 4.2.1.4), encoded by Cp106_1059.
- CoA + citrate + ATP <-> acetyl-CoA(4-) + oxaloacetate + ADP + phosphate in the intracellular. acetyl-CoA:oxaloacetate C-acetyltransferase [(pro-S)-carboxymethyl-forming, ADP-phosphorylating] (EC 2.3.3.8, 4.1.3.6), encoded by Cp106_0589 or Cp106_0636 or Cp106_1141.
- CoA + acetyl phosphate(2-) <-> acetyl-CoA(4-) + phosphate in the intracellular. acetyl-CoA:phosphate acetyltransferase (EC 2.3.1.8), encoded by Cp106_1792.
- H(+) + malonyl-CoA(5-) + ADP + phosphate <-> acetyl-CoA(4-) + ATP + bicarbonate in the intracellular. Acetyl-CoA:carbon-dioxide ligase (ADP-forming) (EC 6.4.1.2), encoded by Cp106_0591 or Cp106_0467.
- pyruvate + ATP + bicarbonate <-> H(+) + oxaloacetate + ADP + phosphate in the intracellular. Pyruvate:carbon-dioxide ligase (ADP-forming) (EC 6.4.1.1), encoded by Cp106_0464 or Cp106_0552.
- H(+) + NADH(2-) + oxaloacetate <-> NAD(+) + (S)-malate in the intracellular. (S)-malate:NAD+ oxidoreductase (EC 1.1.1.299, 1.1.1.37, 1.1.1.38), encoded by Cp106_1555.
- H2O + fumarate(2-) <-> (S)-malate in the intracellular. (S)-malate hydro-lyase (fumarate-forming) (EC 4.2.1.2), encoded by Cp106_0721.
- H(+) + NADH(2-) + (6R)-5,10-methylenetetrahydrofolate <-> 5-methyltetrahydrofolate(2-) + NAD(+) in the intracellular. 5-methyltetrahydrofolate:NAD+ oxidoreductase (EC 1.5.1.20), encoded by Cp106_1389.
- H(+) + oxaloacetate + phosphate <-> CO(2) + H2O + phosphoenolpyruvate in the intracellular. phosphate:oxaloacetate carboxy-lyase (adding phosphate;phosphoenolpyruvate-forming) (EC 4.1.1.31), encoded by Cp106_1086 or Cp106_1899.
- H(+) + CO(2) + reduced ferredoxin + acetyl-CoA(4-) <-> CoA + oxidized ferredoxin + pyruvate in the intracellular. pyruvate:ferredoxin 2-oxidoreductase (CoA-acetylating) (EC 1.2.7.-, 1.2.7.1), encoded by Cp106_0234 or Cp106_0245 or Cp106_0463 or Cp106_1460.
- 2 H(+) + CO(2) + 2 reduced ferredoxin + succinyl-CoA(5-) <-> CoA + 2 oxidized ferredoxin + 2-oxoglutarate in the intracellular. 2-oxoglutarate:ferredoxin oxidoreductase (decarboxylating) (EC 1.2.7.3), encoded by Cp106_0234 or Cp106_0463.
- H2O + pyruvate + ATP <-> 2 H(+) + AMP + phosphoenolpyruvate + phosphate in the intracellular. ATP:pyruvate,water phosphotransferase (EC 2.7.9.2), encoded by Cp106_1328.
- H(+) + (S)-methylmalonyl-CoA(5-) + ADP + phosphate <-> ATP + bicarbonate + propionyl-CoA(4-) in the intracellular. Propanoyl-CoA:carbon-dioxide ligase (ADP-forming) (EC 6.4.1.3), encoded by Cp106_0477.
- H2O + crotonoyl-CoA(4-) <-> (S)-3-hydroxybutanoyl-CoA(4-) in the intracellular. (S)-3-Hydroxybutanoyl-CoA hydro-lyase (EC 4.2.1.-, 4.2.1.116, 4.2.1.17, 4.2.1.55), encoded by Cp106_0595.
- succinyl-CoA(5-) <-> (R)-methylmalonyl-CoA(5-) in the intracellular. (R)-Methylmalonyl-CoA CoA-carbonylmutase (EC 5.4.99.2), encoded by Cp106_1048 or Cp106_1049.
- (R)-methylmalonyl-CoA(5-) <-> (S)-methylmalonyl-CoA(5-) in the intracellular. Methylmalonyl-CoA epimerase (EC 5.1.99.1), encoded by Cp106_0837.
- H2O + acryloyl-CoA(4-) <-> 3-hydroxypropanoyl-CoA(4-) in the intracellular. 3-Hydroxypropionyl-CoA hydro-lyase (EC 4.2.1.116, 4.2.1.17), encoded by Cp106_0595.
- acetyl phosphate(2-) + ADP <-> acetate + ATP in the intracellular. ATP:acetate phosphotransferase (EC 2.7.2.1, 2.7.2.15), encoded by Cp106_1791.
- H(+) + succinate(2-) + FAD <-> H(+) + FADH2 + fumarate(2-) in the intracellular. Succinate:(acceptor) oxidoreductase (EC 1.3.5.1, 1.3.99.1), encoded by Cp106_0237 or Cp106_0238.